Pathway: Biosynthesis of nucleotide sugars - Francisella tularensis subsp. tularensis TI0902
KEGG pathway ftt01250
Organism: Francisella tularensis subsp. tularensis TI0902 (Prokaryotes > Bacteria > other Gammaproteobacteria > Francisella)
The steps and any description are KEGG's general ones. This genome's genes are matched to them by orthology.
Class: Pathway map

UDP-MurNAc biosynthesis, Fru-6P => UDP-MurNAc (module M00995, complete in this genome):
1. D-Fructose 6-phosphate => D-Glucosamine 6-phosphate. L-Glutamine + D-Fructose 6-phosphate <=> L-Glutamate + D-Glucosamine 6-phosphate (R00768, EC 2.6.1.16). Catalysed by glutamine---fructose-6-phosphate transaminase (isomerizing): glmS (FTV_0359), FTV_0559.
2. D-Glucosamine 6-phosphate => alpha-D-Glucosamine 1-phosphate. alpha-D-Glucosamine 1-phosphate <=> D-Glucosamine 6-phosphate (R02060, EC 5.4.2.10). Catalysed by phosphoglucosamine mutase: glmM (FTV_0075).
3. alpha-D-Glucosamine 1-phosphate => N-Acetyl-alpha-D-glucosamine 1-phosphate. Acetyl-CoA + alpha-D-Glucosamine 1-phosphate <=> CoA + N-Acetyl-alpha-D-glucosamine 1-phosphate (R05332, EC 2.3.1.157). Catalysed by bifunctional UDP-N-acetylglucosamine pyrophosphorylase / glucosamine-1-phosphate N-acetyltransferase: glmU (FTV_0358).
4. N-Acetyl-alpha-D-glucosamine 1-phosphate => UDP-N-acetyl-alpha-D-glucosamine. UTP + N-Acetyl-alpha-D-glucosamine 1-phosphate <=> Diphosphate + UDP-N-acetyl-alpha-D-glucosamine (R00416, EC 2.7.7.23). Catalysed by bifunctional UDP-N-acetylglucosamine pyrophosphorylase / glucosamine-1-phosphate N-acetyltransferase: glmU.
5. UDP-N-acetyl-alpha-D-glucosamine => UDP-N-acetyl-3-(1-carboxyvinyl)-D-glucosamine. Phosphoenolpyruvate + UDP-N-acetyl-alpha-D-glucosamine <=> UDP-N-acetyl-3-(1-carboxyvinyl)-D-glucosamine + Orthophosphate (R00660, EC 2.5.1.7). Catalysed by UDP-N-acetylglucosamine 1-carboxyvinyltransferase: murA (FTV_1248).
6. UDP-N-acetyl-3-(1-carboxyvinyl)-D-glucosamine => UDP-N-acetylmuramate. UDP-N-acetylmuramate + NAD+ <=> UDP-N-acetyl-3-(1-carboxyvinyl)-D-glucosamine + NADH + H+ (R03191, EC 1.3.1.98). Catalysed by UDP-N-acetylmuramate dehydrogenase: murB (FTV_1247). Alternatively: UDP-N-acetylmuramate + NADP+ <=> UDP-N-acetyl-3-(1-carboxyvinyl)-D-glucosamine + NADPH + H+ (R03192, EC 1.3.1.98). Catalysed by UDP-N-acetylmuramate dehydrogenase: murB.

CMP-KDO biosynthesis, ribulose-5P => CMP-KDO (module M00063, complete in this genome):
1. D-Ribulose 5-phosphate => D-Arabinose 5-phosphate. D-Arabinose 5-phosphate <=> D-Ribulose 5-phosphate (R01530, EC 5.3.1.13). Catalysed by arabinose-5-phosphate isomerase: kdsD (FTV_0744).
2. D-Arabinose 5-phosphate => 3-Deoxy-D-manno-octulosonate 8-phosphate. 3-Deoxy-D-manno-octulosonate 8-phosphate + Orthophosphate <=> Phosphoenolpyruvate + D-Arabinose 5-phosphate + H2O (R03254, EC 2.5.1.55). Catalysed by 2-dehydro-3-deoxyphosphooctonate aldolase (KDO 8-P synthase): kdsA (FTV_0659).
3. 3-Deoxy-D-manno-octulosonate 8-phosphate => 3-Deoxy-D-manno-octulosonate. 3-Deoxy-D-manno-octulosonate 8-phosphate + H2O <=> 3-Deoxy-D-manno-octulosonate + Orthophosphate (R03350, EC 3.1.3.45). Catalysed by 3-deoxy-D-manno-octulosonate 8-phosphate phosphatase (KDO 8-P phosphatase): yrbI (FTV_0983).
4. 3-Deoxy-D-manno-octulosonate => CMP-3-deoxy-D-manno-octulosonate. CTP + 3-Deoxy-D-manno-octulosonate <=> Diphosphate + CMP-3-deoxy-D-manno-octulosonate (R03351, EC 2.7.7.38). Catalysed by 3-deoxy-manno-octulosonate cytidylyltransferase (CMP-KDO synthetase): kdsB (FTV_1411).

UDP-GalNAcA biosynthesis, UDP-GlcNAc => UDP-GalNAcA (module M01036, complete in this genome):
1. UDP-N-acetyl-alpha-D-glucosamine => UDP-N-acetyl-2-amino-2-deoxy-D-glucuronate. UDP-N-acetyl-alpha-D-glucosamine + 2 NAD+ + H2O <=> UDP-N-acetyl-2-amino-2-deoxy-D-glucuronate + 2 NADH + 2 H+ (R00421, EC 1.1.1.136). Catalysed by UDP-N-acetyl-D-glucosamine/UDP-N-acetyl-D-galactosamine dehydrogenase: wbtE (FTV_1394).
2. UDP-N-acetyl-2-amino-2-deoxy-D-glucuronate <=> UDP-N-acetyl-D-galactosaminuronic acid (R08706, EC 5.1.3.45). Catalysed by UDP-N-acetylglucosamine/UDP-N-acetyl-alpha-D-glucosaminouronate 4-epimerase: wbtF (FTV_1393).
3. From the substrate of step 1: UDP-N-acetyl-alpha-D-glucosamine <=> UDP-N-acetyl-D-galactosamine (R00418, EC 5.1.3.7). Catalysed by UDP-N-acetylglucosamine/UDP-N-acetyl-alpha-D-glucosaminouronate 4-epimerase: wbtF.
4. UDP-N-acetyl-D-galactosamine => UDP-N-acetyl-D-galactosaminuronic acid. UDP-N-acetyl-D-galactosamine + 2 NAD+ + H2O <=> UDP-N-acetyl-D-galactosaminuronic acid + 2 NADH + 2 H+ (R06894, EC 1.1.1.-). Catalysed by UDP-N-acetyl-D-glucosamine/UDP-N-acetyl-D-galactosamine dehydrogenase: wbtE.

UDP-Glc biosynthesis, Glc => UDP-Glc (module M00549, complete in this genome):
1. alpha-D-Glucose => alpha-D-Glucose 6-phosphate. ATP + alpha-D-Glucose <=> ADP + alpha-D-Glucose 6-phosphate (R01786, EC 2.7.1.2). Catalysed by glucokinase: glk1 (FTV_1238); glucokinase: FTV_0886.
2. alpha-D-Glucose 6-phosphate => D-Glucose 1-phosphate. D-Glucose 1-phosphate <=> alpha-D-Glucose 6-phosphate (R00959, EC 5.4.2.2). Catalysed by phosphoglucomutase: pgm (FTV_0384).
3. D-Glucose 1-phosphate => UDP-glucose. UTP + D-Glucose 1-phosphate <=> Diphosphate + UDP-glucose (R00289, EC 2.7.7.9). Catalysed by UTP--glucose-1-phosphate uridylyltransferase: galU (FTV_0715).

UDP-Gal biosynthesis, Gal => UDP-Gal (module M00554, complete in this genome):
1. alpha-D-Galactose => alpha-D-Galactose 1-phosphate. ATP + alpha-D-Galactose <=> ADP + alpha-D-Galactose 1-phosphate (R01092, EC 2.7.1.6). Catalysed by galactokinase: galK (FTV_1409).
2. alpha-D-Galactose 1-phosphate => UDP-alpha-D-galactose. UDP-glucose + alpha-D-Galactose 1-phosphate <=> D-Glucose 1-phosphate + UDP-alpha-D-galactose (R00955, EC 2.7.7.12). Catalysed by UDPglucose--hexose-1-phosphate uridylyltransferase: galT (FTV_1408).

dTDP-L-Rha biosynthesis, Glc-1P => dTDP-L-Rha (module M00793, partly present):
1. D-Glucose 1-phosphate => dTDP-glucose. dTTP + D-Glucose 1-phosphate <=> Diphosphate + dTDP-glucose (R02328, EC 2.7.7.24). Catalysed by glucose-1-phosphate thymidylyltransferase: wbtL (FTV_1385).
2. dTDP-glucose => dTDP-4-oxo-6-deoxy-D-glucose. dTDP-glucose <=> dTDP-4-oxo-6-deoxy-D-glucose + H2O (R06513, EC 4.2.1.46). Catalysed by dTDP-glucose 4,6-dehydratase: wbtM (FTV_1384).
3. dTDP-4-oxo-6-deoxy-D-glucose => dTDP-4-dehydro-beta-L-rhamnose. Reaction R06514. No gene is listed for this step.
4. dTDP-4-dehydro-beta-L-rhamnose => dTDP-L-rhamnose. Reaction R02777. No gene is listed for this step.

GDP-Man biosynthesis, Man => GDP-Man (module M01015, partly present):
1. D-Mannose => D-Mannose 6-phosphate. Reaction R01326. No gene is listed for this step.
2. D-Mannose 6-phosphate <=> D-Mannose 1-phosphate (R01818, EC 5.4.2.8). Catalysed by phosphomannomutase: manB (FTV_1382).
3. D-Mannose 1-phosphate => GDP-mannose. GTP + D-Mannose 1-phosphate <=> Diphosphate + GDP-mannose (R00885, EC 2.7.7.13). Catalysed by mannose-1-phosphate guanylyltransferase: manC (FTV_1383).

Further reactions:
* UDP-N-acetyl-alpha-D-glucosamine => UDP-2-acetamido-4-dehydro-2,6-dideoxyglucose. UDP-N-acetyl-alpha-D-glucosamine <=> UDP-2-acetamido-4-dehydro-2,6-dideoxyglucose + H2O (R10266, EC 4.2.1.135). Catalysed by UDP-N-acetylglucosamine 4,6-dehydratase: wbtA (FTV_1398).
* Sedoheptulose 7-phosphate <=> D-glycero-beta-D-manno-Heptose 7-phosphate (R05645, EC 5.3.1.28). Catalysed by D-sedoheptulose 7-phosphate isomerase: lpcA (FTV_1600).
* Sedoheptulose 7-phosphate <=> D-glycero-alpha-D-manno-Heptose 7-phosphate (R09769, EC 5.3.1.28). Catalysed by D-sedoheptulose 7-phosphate isomerase: lpcA.
* UDP-glucose <=> UDP-alpha-D-galactose (R00291, EC 5.1.3.2). Catalysed by UDP-glucose 4-epimerase: galE (FTV_0747).
* alpha-D-Glucose 6-phosphate <=> D-Fructose 6-phosphate (R13199, EC 5.3.1.9). Catalysed by glucose-6-phosphate isomerase: pgi (FTV_1257).
* D-Fructose => D-Fructose 6-phosphate. ATP + D-Fructose <=> ADP + D-Fructose 6-phosphate (R00760, EC 2.7.1.4). Catalysed by fructokinase: cscK (FTV_1273).

Modules complete in this genome:
* CMP-KDO biosynthesis, ribulose-5P => CMP-KDO (M00063)
* UDP-Glc biosynthesis, Glc => UDP-Glc (M00549)
* UDP-Gal biosynthesis, Gal => UDP-Gal (M00554)
* UDP-GlcNAc biosynthesis, prokaryotes, Fru-6P => UDP-GlcNAc (M00909)
* UDP-MurNAc biosynthesis, Fru-6P => UDP-MurNAc (M00995)
* UDP-GalNAcA biosynthesis, UDP-GlcNAc => UDP-GalNAcA (M01036)
